Pathway: Metabolic pathways - Meriones unguiculatus (Mongolian gerbil) (part 3 of 15)
KEGG pathway mun01100
Organism: Meriones unguiculatus (Mongolian gerbil) (Eukaryotes > Animals > Mammals > Rodents)
Genes are placed on KEGG's reference pathway by orthology. The organism may not use every step.

## N-glycan biosynthesis, complex type (module M00075, complete in this genome)
2. (GlcNAc)3 (Man)3 (Asn)1 <=> (GlcNAc)4 (Man)3 (Asn)1. UDP-N-acetyl-D-glucosamine + G00014 <=> UDP + G00015 (R05985, EC 2.4.1.143). Catalysed by alpha-1,6-mannosyl-glycoprotein beta-1,2-N-acetylglucosaminyltransferase: Mgat2 (110556907).
3. (GlcNAc)4 (Man)3 (Asn)1 <=> (GlcNAc)5 (Man)3 (Asn)1. UDP-N-acetyl-D-glucosamine + G00015 <=> UDP + G00019 (R05986, EC 2.4.1.144). Catalysed by beta-1,4-mannosyl-glycoprotein beta-1,4-N-acetylglucosaminyltransferase: Mgat3 (110557821).
4. From the product of step 2: (GlcNAc)4 (Man)3 (Asn)1 <=> (GlcNAc)5 (Man)3 (Asn)1. UDP-N-acetyl-D-glucosamine + G00015 <=> UDP + G00020 (R05987, EC 2.4.1.145). Catalysed by alpha-1,3-mannosylglycoprotein beta-1,4-N-acetylglucosaminyltransferase A/B: Mgat4a (110545443), Mgat4d (110545815), Mgat4b (110557390).
5. (GlcNAc)5 (Man)3 (Asn)1 <=> (GlcNAc)6 (Man)3 (Asn)1. UDP-N-acetyl-D-glucosamine + G00020 <=> UDP + G00021 (R05991, EC 2.4.1.155). Catalysed by alpha-1,3(6)-mannosylglycoprotein beta-1,6-N-acetyl-glucosaminyltransferase: Mgat5 (110551079); mannosyl alpha-1,6-glycoprotein beta-1,6-N-acetyl-glucosaminyltransferase, isozyme B: Mgat5b (110550545).
6. (GlcNAc)6 (Man)3 (Asn)1 <=> (GlcNAc)7 (Man)3 (Asn)1. UDP-N-acetyl-D-glucosamine + G00021 <=> UDP + G00022 (R05992, EC 2.4.1.201). Catalysed by alpha-1,3-mannosylglycoprotein beta-1,4-N-acetylglucosaminyltransferase C: Mgat4c (110566104).
7. From the product of step 2: (GlcNAc)4 (Man)3 (Asn)1 <=> Core fucose. GDP-L-fucose + G00015 <=> GDP + Core fucose (R05988, EC 2.4.1.68). Catalysed by glycoprotein 6-alpha-L-fucosyltransferase: Fut8 (110547766).
8. Core fucose <=> (Gal)2 (GlcNAc)4 (LFuc)1 (Man)3 (Asn)1. 2 UDP-D-galactose + Core fucose <=> 2 UDP + G00017 (R05989, EC 2.4.1.38). Catalysed by beta-1,4-galactosyltransferase 1: B4galt1 (110561670); beta-1,4-galactosyltransferase 2: B4galt2 (110552917); beta-1,4-galactosyltransferase 3: B4galt3 (110554442).
9. (Gal)2 (GlcNAc)4 (LFuc)1 (Man)3 (Asn)1 <=> DS 3. 2 CMP-N-acetylneuraminate + G00017 <=> 2 CMP + DS 3 (R05990, EC 2.4.3.1). Catalysed by beta-galactoside alpha-2,6-sialyltransferase (sialyltransferase 1): St6gal1 (110548122).

## Adenine ribonucleotide degradation, AMP => Urate (module M00958, complete in this genome)
1. AMP <=> IMP. AMP + H2O <=> IMP + Ammonia (R00181, EC 3.5.4.6). Catalysed by AMP deaminase: Ampd3 (110541129), Ampd2 (110545516), Ampd1 (110558451).
2. IMP <=> Inosine. IMP + H2O <=> Inosine + Orthophosphate (R01126, EC 3.1.3.5). Catalysed by 5'-nucleotidase: Nt5c1b (110542216), Nt5c (110547737), Nt5c1a (110549948), Nt5m (110549991), Nt5c2 (110556648), 110558864; 5'-nucleotidase: Nt5e (110558759).
3. From the substrate of step 1: AMP <=> Adenosine. AMP + H2O <=> Adenosine + Orthophosphate (R00183, EC 3.1.3.5). Catalysed by 5'-nucleotidase: Nt5c1b, Nt5c, Nt5c1a, Nt5m, Nt5c2, 110558864; 5'-nucleotidase: Nt5e.
4. Adenosine <=> Inosine. Adenosine + H2O <=> Inosine + Ammonia (R01560, EC 3.5.4.4). Catalysed by adenosine deaminase: Ada (110548228); purine-nucleoside/S-methyl-5'-thioadenosine phosphorylase / adenosine deaminase: Lacc1 (110561841).
5. Inosine <=> Hypoxanthine. Inosine + Orthophosphate <=> Hypoxanthine + alpha-D-Ribose 1-phosphate (R01863, EC 2.4.2.1). Catalysed by purine-nucleoside phosphorylase: Pnp (110549710); purine-nucleoside/S-methyl-5'-thioadenosine phosphorylase / adenosine deaminase: Lacc1.
6. Hypoxanthine <=> Xanthine. Hypoxanthine + NAD+ + H2O <=> Xanthine + NADH + H+ (R01768, EC 1.17.1.4). Catalysed by xanthine dehydrogenase/oxidase: Xdh (110557067). Alternatively: Hypoxanthine + Oxygen + H2O <=> Xanthine + Hydrogen peroxide (R01769, EC 1.17.3.2). Catalysed by xanthine dehydrogenase/oxidase: Xdh.
7. Xanthine <=> Urate. Xanthine + NAD+ + H2O <=> Urate + NADH + H+ (R02103, EC 1.17.1.4). Catalysed by xanthine dehydrogenase/oxidase: Xdh. Alternatively: Xanthine + H2O + Oxygen <=> Urate + Hydrogen peroxide (R02107, EC 1.17.3.2). Catalysed by xanthine dehydrogenase/oxidase: Xdh.

## Deoxyribonucleotide biosynthesis, ADP/GDP/CDP/UDP => dATP/dGTP/dCTP/dUTP (module M00053, complete in this genome)
1. ADP <=> dADP. dADP + Thioredoxin disulfide + H2O <=> Thioredoxin + ADP (R02017, EC 1.17.4.1). Catalysed by ribonucleoside-diphosphate reductase subunit M1: Rrm1 (110541570); ribonucleoside-diphosphate reductase subunit M2: Rrm2b (110556931), Rrm2 (110564262).
2. dADP <=> dATP. ATP + dADP <=> ADP + dATP (R01137, EC 2.7.4.6). Catalysed by nucleoside-diphosphate kinase: Nme4 (110548666), Nme3 (110548690), Nme7 (110549936), Nme2 (110552059), Nme1 (110552060), Nme6 (110564519), 132648361; adenylate/nucleoside-diphosphate kinase: Ak9 (110555437).
3. New starting compound: GDP <=> dGDP. dGDP + Thioredoxin disulfide + H2O <=> GDP + Thioredoxin (R02019, EC 1.17.4.1). Catalysed by ribonucleoside-diphosphate reductase subunit M1: Rrm1; ribonucleoside-diphosphate reductase subunit M2: Rrm2b, Rrm2.
4. dGDP <=> dGTP. ATP + dGDP <=> ADP + dGTP (R01857, EC 2.7.4.6). Catalysed by nucleoside-diphosphate kinase: Nme4, Nme3, Nme7, Nme2, Nme1, Nme6, 132648361; adenylate/nucleoside-diphosphate kinase: Ak9.
5. New starting compound: CDP <=> dCDP. dCDP + Thioredoxin disulfide + H2O <=> Thioredoxin + CDP (R02024, EC 1.17.4.1). Catalysed by ribonucleoside-diphosphate reductase subunit M1: Rrm1; ribonucleoside-diphosphate reductase subunit M2: Rrm2b, Rrm2.
6. dCDP <=> dCTP. ATP + dCDP <=> ADP + dCTP (R02326, EC 2.7.4.6). Catalysed by nucleoside-diphosphate kinase: Nme4, Nme3, Nme7, Nme2, Nme1, Nme6, 132648361; adenylate/nucleoside-diphosphate kinase: Ak9.
7. New starting compound: UDP <=> dUDP. dUDP + Thioredoxin disulfide + H2O <=> Thioredoxin + UDP (R02018, EC 1.17.4.1). Catalysed by ribonucleoside-diphosphate reductase subunit M1: Rrm1; ribonucleoside-diphosphate reductase subunit M2: Rrm2b, Rrm2.
8. dUDP <=> dUTP. ATP + dUDP <=> ADP + dUTP (R02331, EC 2.7.4.6). Catalysed by nucleoside-diphosphate kinase: Nme4, Nme3, Nme7, Nme2, Nme1, Nme6, 132648361; adenylate/nucleoside-diphosphate kinase: Ak9.

## Glucuronate pathway (uronate pathway) (module M00014, complete in this genome)
1. UDP-glucose <=> UDP-glucuronate. UDP-glucose + H2O + 2 NAD+ <=> UDP-glucuronate + 2 NADH + 2 H+ (R00286, EC 1.1.1.22). Catalysed by UDPglucose 6-dehydrogenase: Ugdh (110550667).
2. UDP-glucuronate <=> beta-D-Glucuronoside. UDP-glucuronate + ROH <=> UDP + beta-D-Glucuronoside (R01383, EC 2.4.1.17). Catalysed by glucuronosyltransferase: 110540486, 110541412, 110542442, 110542446, 110542799, 110542840, 110542873, 110543221, 110543424, 110544441, 110554545, 132646047, 132653185.
3. beta-D-Glucuronoside <=> D-Glucuronate. H2O + beta-D-Glucuronoside <=> D-Glucuronate + Alcohol (R01478, EC 3.2.1.31). Catalysed by beta-glucuronidase: Gusb (110560955).
4. D-Glucuronate <=> L-Gulonate. L-Gulonate + NADP+ <=> D-Glucuronate + NADPH + H+ (R01481, EC 1.1.1.2). Catalysed by alcohol dehydrogenase (NADP+): Akr1a1 (110546525).
5. L-Gulonate <=> 3-Dehydro-L-gulonate. L-Gulonate + NAD+ <=> 3-Dehydro-L-gulonate + NADH + H+ (R02640, EC 1.1.1.45). Catalysed by L-gulonate 3-dehydrogenase: Cryl1 (110549743).
6. 3-Dehydro-L-gulonate <=> L-Xylulose. Reaction R01905. No gene is listed for this step.
7. L-Xylulose <=> Xylitol. Xylitol + NADP+ <=> L-Xylulose + NADPH + H+ (R01904, EC 1.1.1.10). Catalysed by L-xylulose reductase: Dcxr (110548802).
8. Xylitol <=> D-Xylulose. Xylitol + NAD+ <=> D-Xylulose + NADH + H+ (R01896, EC 1.1.1.14). Catalysed by L-iditol 2-dehydrogenase: Sord (110553267).
9. D-Xylulose <=> D-Xylulose 5-phosphate. ATP + D-Xylulose <=> ADP + D-Xylulose 5-phosphate (R01639, EC 2.7.1.17). Catalysed by xylulokinase: Xylb (110555051).

## Heparan sulfate degradation (module M00078, complete in this genome)
1. Heparan sulfate <=> (GlcA)2 (GlcN)1 (GlcNAc)1 (LIdoA)1 (S)4. Heparan sulfate + H2O <=> Heparan sulfate + G13034 (R07811, EC 3.2.1.166, 3.2.1.-). Catalysed by heparanase: Hpse (110553884); heparanase 2: Hpse2 (110550503).
2. (GlcA)2 (GlcN)1 (GlcNAc)1 (LIdoA)1 (S)4 <=> (GlcA)2 (GlcN)1 (GlcNAc)1 (LIdoA)1 (S)3. G13034 + H2O <=> G13035 + Sulfate (R07812, EC 3.1.6.13). Catalysed by iduronate 2-sulfatase: Ids (110540175).
3. (GlcA)2 (GlcN)1 (GlcNAc)1 (LIdoA)1 (S)3 <=> (GlcA)2 (GlcN)1 (GlcNAc)1 (S)3. G13035 + H2O <=> G13036 + L-Iduronic acid (R07813, EC 3.2.1.76). Catalysed by L-iduronidase: Idua (110557444).
4. (GlcA)2 (GlcN)1 (GlcNAc)1 (S)3 <=> (GlcA)2 (GlcN)1 (GlcNAc)1 (S)2. G13036 + H2O <=> G13037 + Sulfate (R07814, EC 3.10.1.1). Catalysed by N-sulfoglucosamine sulfohydrolase: Sgsh (110550081).
5. (GlcA)2 (GlcN)1 (GlcNAc)1 (S)2 <=> (GlcA)2 (GlcNAc)2 (S)2. Acetyl-CoA + G13037 <=> CoA + G13038 (R07815, EC 2.3.1.78). Catalysed by heparan-alpha-glucosaminide N-acetyltransferase: Hgsnat (110566307).
6. (GlcA)2 (GlcNAc)2 (S)2 <=> (GlcA)2 (GlcNAc)1 (S)2. G13038 + H2O <=> G13039 + N-Acetyl-D-glucosamine (R07816, EC 3.2.1.50). Catalysed by alpha-N-acetylglucosaminidase: Naglu (110550905).
7. (GlcA)2 (GlcNAc)1 (S)2 <=> (GlcA)2 (GlcNAc)1 (S)1. Reaction R07817. No gene is listed for this step.
8. (GlcA)2 (GlcNAc)1 (S)1 <=> (GlcA)1 (GlcNAc)1 (S)1. G13040 + H2O <=> G09660 + D-Glucuronate (R07818, EC 3.2.1.31). Catalysed by beta-glucuronidase: Gusb.
9. (GlcA)1 (GlcNAc)1 (S)1 <=> (GlcA)1 (GlcNAc)1. G09660 + H2O <=> G02632 + Sulfate (R07819, EC 3.1.6.14). Catalysed by N-acetylglucosamine-6-sulfatase: Gns (110549055).

## beta-Oxidation, peroxisome, VLCFA (module M00861, complete in this genome)
1. (6Z,9Z,12Z,15Z,18Z,21Z)-Tetracosahexaenoyl-CoA => (2E,6Z,9Z,12Z,15Z,18Z,21Z)-Tetracosaheptaenoyl-CoA. (6Z,9Z,12Z,15Z,18Z,21Z)-Tetracosahexaenoyl-CoA + Oxygen <=> (2E,6Z,9Z,12Z,15Z,18Z,21Z)-Tetracosaheptaenoyl-CoA + Hydrogen peroxide (R07934, EC 1.3.3.6). Catalysed by acyl-CoA oxidase: Acox1, Acox3.
2. (2E,6Z,9Z,12Z,15Z,18Z,21Z)-Tetracosaheptaenoyl-CoA => (3R,6Z,9Z,12Z,15Z,18Z,21Z)-3-Hydroxytetracosahexaenoyl-CoA. (3R,6Z,9Z,12Z,15Z,18Z,21Z)-3-Hydroxytetracosahexaenoyl-CoA <=> (2E,6Z,9Z,12Z,15Z,18Z,21Z)-Tetracosaheptaenoyl-CoA + H2O (R07935, EC 4.2.1.119). Catalysed by (3R)-3-hydroxyacyl-CoA dehydrogenase / 3a,7a,12a-trihydroxy-5b-cholest-24-enoyl-CoA hydratase / enoyl-CoA hydratase 2: Hsd17b4 (110539842).
3. (3R,6Z,9Z,12Z,15Z,18Z,21Z)-3-Hydroxytetracosahexaenoyl-CoA => (6Z,9Z,12Z,15Z,18Z,21Z)-3-Oxotetracosahexaenoyl-CoA. (3R,6Z,9Z,12Z,15Z,18Z,21Z)-3-Hydroxytetracosahexaenoyl-CoA + NAD+ <=> (6Z,9Z,12Z,15Z,18Z,21Z)-3-Oxotetracosahexaenoyl-CoA + NADH + H+ (R07936, EC 1.1.1.-). Catalysed by (3R)-3-hydroxyacyl-CoA dehydrogenase / 3a,7a,12a-trihydroxy-5b-cholest-24-enoyl-CoA hydratase / enoyl-CoA hydratase 2: Hsd17b4.
4. (6Z,9Z,12Z,15Z,18Z,21Z)-3-Oxotetracosahexaenoyl-CoA => (4Z,7Z,10Z,13Z,16Z,19Z)-Docosahexaenoyl-CoA. (4Z,7Z,10Z,13Z,16Z,19Z)-Docosahexaenoyl-CoA + Acetyl-CoA <=> CoA + (6Z,9Z,12Z,15Z,18Z,21Z)-3-Oxotetracosahexaenoyl-CoA (R07937, EC 2.3.1.16, 2.3.1.176). Catalysed by acetyl-CoA acyltransferase 1: 110555052, 110555058; sterol carrier protein 2: Scp2 (110563883).
5. New starting compound: (6Z,9Z,12Z,15Z,18Z)-Tetracosapentaenoyl-CoA => (2E,6Z,9Z,12Z,15Z,18Z)-Tetracosahexaenoyl-CoA. (6Z,9Z,12Z,15Z,18Z)-Tetracosapentaenoyl-CoA + Oxygen <=> (2E,6Z,9Z,12Z,15Z,18Z)-Tetracosahexaenoyl-CoA + Hydrogen peroxide (R07950, EC 1.3.3.6). Catalysed by acyl-CoA oxidase: Acox1, Acox3.
6. (2E,6Z,9Z,12Z,15Z,18Z)-Tetracosahexaenoyl-CoA => (3R,6Z,9Z,12Z,15Z,18Z)-3-Hydroxytetracosapentaenoyl-CoA. (3R,6Z,9Z,12Z,15Z,18Z)-3-Hydroxytetracosapentaenoyl-CoA <=> (2E,6Z,9Z,12Z,15Z,18Z)-Tetracosahexaenoyl-CoA + H2O (R07951, EC 4.2.1.119). Catalysed by (3R)-3-hydroxyacyl-CoA dehydrogenase / 3a,7a,12a-trihydroxy-5b-cholest-24-enoyl-CoA hydratase / enoyl-CoA hydratase 2: Hsd17b4.
7. (3R,6Z,9Z,12Z,15Z,18Z)-3-Hydroxytetracosapentaenoyl-CoA => (6Z,9Z,12Z,15Z,18Z)-3-Oxotetracosapentaenoyl-CoA. (3R,6Z,9Z,12Z,15Z,18Z)-3-Hydroxytetracosapentaenoyl-CoA + NAD+ <=> (6Z,9Z,12Z,15Z,18Z)-3-Oxotetracosapentaenoyl-CoA + NADH + H+ (R07952, EC 1.1.1.-). Catalysed by (3R)-3-hydroxyacyl-CoA dehydrogenase / 3a,7a,12a-trihydroxy-5b-cholest-24-enoyl-CoA hydratase / enoyl-CoA hydratase 2: Hsd17b4.
8. (6Z,9Z,12Z,15Z,18Z)-3-Oxotetracosapentaenoyl-CoA => (4Z,7Z,10Z,13Z,16Z)-Docosapentaenoyl-CoA. (4Z,7Z,10Z,13Z,16Z)-Docosapentaenoyl-CoA + Acetyl-CoA <=> CoA + (6Z,9Z,12Z,15Z,18Z)-3-Oxotetracosapentaenoyl-CoA (R07953, EC 2.3.1.16, 2.3.1.176). Catalysed by acetyl-CoA acyltransferase 1: 110555052, 110555058; sterol carrier protein 2: Scp2.

## Heme biosynthesis, animals and fungi, glycine => heme (module M00868, complete in this genome)
1. Glycine <=> 5-Aminolevulinate. Succinyl-CoA + Glycine <=> 5-Aminolevulinate + CoA + CO2 (R00830, EC 2.3.1.37). Catalysed by 5-aminolevulinate synthase: Alas2 (110540248), Alas1 (110550184).
2. 5-Aminolevulinate <=> Porphobilinogen. 2 5-Aminolevulinate <=> Porphobilinogen + 2 H2O (R00036, EC 4.2.1.24). Catalysed by porphobilinogen synthase: Alad (110555568).
3. Porphobilinogen <=> Hydroxymethylbilane. 4 Porphobilinogen + H2O <=> Hydroxymethylbilane + 4 Ammonia (R00084, EC 2.5.1.61). Catalysed by hydroxymethylbilane synthase: Hmbs (110562588).
4. Hydroxymethylbilane <=> Uroporphyrinogen III. Hydroxymethylbilane <=> Uroporphyrinogen III + H2O (R03165, EC 4.2.1.75). Catalysed by uroporphyrinogen-III synthase: Uros (110562848).
5. Uroporphyrinogen III <=> Coproporphyrinogen III. Uroporphyrinogen III <=> Coproporphyrinogen III + 4 CO2 (R03197, EC 4.1.1.37). Catalysed by uroporphyrinogen decarboxylase: Urod (110546540).
6. Coproporphyrinogen III <=> Protoporphyrinogen IX. Coproporphyrinogen III + Oxygen <=> Protoporphyrinogen IX + 2 CO2 + 2 H2O (R03220, EC 1.3.3.3). Catalysed by coproporphyrinogen III oxidase: Cpox (110539785).
7. Protoporphyrinogen IX <=> Protoporphyrin. Protoporphyrinogen IX + 3 Oxygen <=> Protoporphyrin + 3 Hydrogen peroxide (R03222, EC 1.3.3.4). Catalysed by protoporphyrinogen/coproporphyrinogen III oxidase: Ppox (110554454).
8. Protoporphyrin <=> Heme. Protoporphyrin + Fe2+ <=> Heme + 2 H+ (R00310, EC 4.98.1.1). Catalysed by protoporphyrin/coproporphyrin ferrochelatase: Fech (110551310).

## beta-Oxidation, peroxisome, tri/dihydroxycholestanoyl-CoA => choloyl/chenodeoxycholoyl-CoA (module M00862, complete in this genome)
1. (25S)-3alpha,7alpha,12alpha-Trihydroxy-5beta-cholestan-26-oyl-CoA <=> (24E)-3alpha,7alpha,12alpha-Trihydroxy-5beta-cholest-24-enoyl-CoA. (25S)-3alpha,7alpha,12alpha-Trihydroxy-5beta-cholestan-26-oyl-CoA + Acceptor <=> (24E)-3alpha,7alpha,12alpha-Trihydroxy-5beta-cholest-24-enoyl-CoA + Reduced acceptor (R08735, EC 1.17.99.3). Catalysed by 3alpha,7alpha,12alpha-trihydroxy-5beta-cholestanoyl-CoA 24-hydroxylase: Acox2 (110554615).
2. (24E)-3alpha,7alpha,12alpha-Trihydroxy-5beta-cholest-24-enoyl-CoA <=> (24R,25R)-3alpha,7alpha,12alpha,24-Tetrahydroxy-5beta-cholestanoyl-CoA. (24R,25R)-3alpha,7alpha,12alpha,24-Tetrahydroxy-5beta-cholestanoyl-CoA <=> (24E)-3alpha,7alpha,12alpha-Trihydroxy-5beta-cholest-24-enoyl-CoA + H2O (R04813, EC 4.2.1.107). Catalysed by (3R)-3-hydroxyacyl-CoA dehydrogenase / 3a,7a,12a-trihydroxy-5b-cholest-24-enoyl-CoA hydratase / enoyl-CoA hydratase 2: Hsd17b4.
3. (24R,25R)-3alpha,7alpha,12alpha,24-Tetrahydroxy-5beta-cholestanoyl-CoA <=> 3alpha,7alpha,12alpha-Trihydroxy-5beta-24-oxocholestanoyl-CoA. (24R,25R)-3alpha,7alpha,12alpha,24-Tetrahydroxy-5beta-cholestanoyl-CoA + NAD+ <=> 3alpha,7alpha,12alpha-Trihydroxy-5beta-24-oxocholestanoyl-CoA + NADH + H+ (R04812, EC 1.1.1.-). Catalysed by (3R)-3-hydroxyacyl-CoA dehydrogenase / 3a,7a,12a-trihydroxy-5b-cholest-24-enoyl-CoA hydratase / enoyl-CoA hydratase 2: Hsd17b4.
4. 3alpha,7alpha,12alpha-Trihydroxy-5beta-24-oxocholestanoyl-CoA <=> Choloyl-CoA. Propanoyl-CoA + Choloyl-CoA <=> CoA + 3alpha,7alpha,12alpha-Trihydroxy-5beta-24-oxocholestanoyl-CoA (R03719, EC 2.3.1.176). Catalysed by sterol carrier protein 2: Scp2.
5. New starting compound: (25S)-3alpha,7alpha-Dihydroxy-5beta-cholestanoyl-CoA <=> (24E)-3alpha,7alpha-Dihydroxy-5beta-cholest-24-enoyl-CoA. (25S)-3alpha,7alpha-Dihydroxy-5beta-cholestanoyl-CoA + Acceptor <=> (24E)-3alpha,7alpha-Dihydroxy-5beta-cholest-24-enoyl-CoA + Reduced acceptor (R08740, EC 1.17.99.3). Catalysed by 3alpha,7alpha,12alpha-trihydroxy-5beta-cholestanoyl-CoA 24-hydroxylase: Acox2.
6. (24E)-3alpha,7alpha-Dihydroxy-5beta-cholest-24-enoyl-CoA <=> (24R,25R)-3alpha,7alpha,24-Trihydroxy-5beta-cholestanoyl-CoA. (24E)-3alpha,7alpha-Dihydroxy-5beta-cholest-24-enoyl-CoA + H2O <=> (24R,25R)-3alpha,7alpha,24-Trihydroxy-5beta-cholestanoyl-CoA (R04809, EC 4.2.1.107). Catalysed by (3R)-3-hydroxyacyl-CoA dehydrogenase / 3a,7a,12a-trihydroxy-5b-cholest-24-enoyl-CoA hydratase / enoyl-CoA hydratase 2: Hsd17b4.
7. (24R,25R)-3alpha,7alpha,24-Trihydroxy-5beta-cholestanoyl-CoA <=> 3alpha,7alpha-Dihydroxy-5beta-24-oxocholestanoyl-CoA. (24R,25R)-3alpha,7alpha,24-Trihydroxy-5beta-cholestanoyl-CoA + NAD+ <=> 3alpha,7alpha-Dihydroxy-5beta-24-oxocholestanoyl-CoA + NADH + H+ (R04810, EC 1.1.1.-). Catalysed by (3R)-3-hydroxyacyl-CoA dehydrogenase / 3a,7a,12a-trihydroxy-5b-cholest-24-enoyl-CoA hydratase / enoyl-CoA hydratase 2: Hsd17b4.
8. 3alpha,7alpha-Dihydroxy-5beta-24-oxocholestanoyl-CoA <=> Chenodeoxycholoyl-CoA. Propanoyl-CoA + Chenodeoxycholoyl-CoA <=> CoA + 3alpha,7alpha-Dihydroxy-5beta-24-oxocholestanoyl-CoA (R04811, EC 2.3.1.176). Catalysed by sterol carrier protein 2: Scp2.

## NAD biosynthesis, tryptophan => quinolinate => NAD (module M00912, complete in this genome)
1. L-Tryptophan <=> L-Formylkynurenine. L-Tryptophan + Oxygen <=> L-Formylkynurenine (R00678, EC 1.13.11.11, 1.13.11.52). Catalysed by tryptophan 2,3-dioxygenase: Tdo2 (110565568); indoleamine 2,3-dioxygenase: Ido1 (110560029), Ido2 (132653594).
2. L-Formylkynurenine <=> L-Kynurenine. L-Formylkynurenine + H2O <=> Formate + L-Kynurenine (R01959, EC 3.5.1.9). Catalysed by arylformamidase: Afmid (110550334).
3. L-Kynurenine <=> 3-Hydroxy-L-kynurenine. L-Kynurenine + Oxygen + NADPH + H+ <=> 3-Hydroxy-L-kynurenine + NADP+ + H2O (R01960, EC 1.14.13.9). Catalysed by kynurenine 3-monooxygenase: Kmo (110561928).
4. 3-Hydroxy-L-kynurenine <=> 3-Hydroxyanthranilate. 3-Hydroxy-L-kynurenine + H2O <=> 3-Hydroxyanthranilate + L-Alanine (R02668, EC 3.7.1.3). Catalysed by kynureninase: Kynu (110560303).
5. 3-Hydroxyanthranilate <=> 2-Amino-3-carboxymuconate semialdehyde. 3-Hydroxyanthranilate + Oxygen <=> 2-Amino-3-carboxymuconate semialdehyde (R02665, EC 1.13.11.6). Catalysed by 3-hydroxyanthranilate 3,4-dioxygenase: Haao (110558123).
6. 2-Amino-3-carboxymuconate semialdehyde <=> Quinolinate. Quinolinate + H2O <=> 2-Amino-3-carboxymuconate semialdehyde (R04293). Non-enzymatic.
7. Quinolinate <=> Nicotinate D-ribonucleotide. Nicotinate D-ribonucleotide + Diphosphate + CO2 <=> Quinolinate + 5-Phospho-alpha-D-ribose 1-diphosphate (R03348, EC 2.4.2.19). Catalysed by nicotinate-nucleotide pyrophosphorylase (carboxylating): Qprt (110547983).
8. Nicotinate D-ribonucleotide <=> Deamino-NAD+. ATP + Nicotinate D-ribonucleotide <=> Diphosphate + Deamino-NAD+ (R03005, EC 2.7.7.1, 2.7.7.18). Catalysed by nicotinamide mononucleotide adenylyltransferase: Nmnat2 (110546199), Nmnat1 (110548143), Nmnat3 (110548391).
9. Deamino-NAD+ <=> NAD+. ATP + Deamino-NAD+ + L-Glutamine + H2O <=> AMP + Diphosphate + NAD+ + L-Glutamate (R00257, EC 6.3.5.1). Catalysed by NAD+ synthase (glutamine-hydrolysing): Nadsyn1 (110546812).

## Ascorbate biosynthesis, animals, glucose-1P => ascorbate (module M00129, complete in this genome)
1. D-Glucose 1-phosphate <=> UDP-glucose. UTP + D-Glucose 1-phosphate <=> Diphosphate + UDP-glucose (R00289, EC 2.7.7.9). Catalysed by UTP--glucose-1-phosphate uridylyltransferase: Ugp2 (110559085).
2. UDP-glucose <=> UDP-glucuronate. Reaction R00286 (Ugdh), as in step 1 of module M00014.
3. UDP-glucuronate <=> beta-D-Glucuronoside. Reaction R01383 (110540486, 110541412, 110542442, 110542446, 110542799, 110542840, 110542873, 110543221, 110543424, 110544441, 110554545, 132646047, 132653185), as in step 2 of module M00014.
4. beta-D-Glucuronoside <=> D-Glucuronate. Reaction R01478 (Gusb), as in step 3 of module M00014.
5. D-Glucuronate <=> L-Gulonate. Reaction R01481 (Akr1a1), as in step 4 of module M00014.
6. L-Gulonate <=> L-Gulono-1,4-lactone. L-Gulono-1,4-lactone + H2O <=> L-Gulonate (R02933, EC 3.1.1.17). Catalysed by gluconolactonase: Rgn (110542039).
7. L-Gulono-1,4-lactone => Ascorbate. L-Gulono-1,4-lactone + Oxygen <=> L-xylo-Hexulonolactone + Hydrogen peroxide (R03184, EC 1.1.3.8). Catalysed by L-gulonolactone oxidase: 110559217. Then: Ascorbate <=> L-xylo-Hexulonolactone (R00647). Non-enzymatic. Alternatively: L-Gulono-1,4-lactone + Oxygen <=> Ascorbate + Hydrogen peroxide (R10053, EC 1.1.3.8). Catalysed by L-gulonolactone oxidase: 110559217.

## Tryptophan metabolism, tryptophan => kynurenine => 2-aminomuconate (module M00038, complete in this genome)
1. L-Tryptophan <=> L-Formylkynurenine. Reaction R00678 (Tdo2, Ido1, Ido2), as in step 1 of module M00912.
2. L-Formylkynurenine <=> L-Kynurenine. Reaction R01959 (Afmid), as in step 2 of module M00912.
3. L-Kynurenine <=> 3-Hydroxy-L-kynurenine. Reaction R01960 (Kmo), as in step 3 of module M00912.
4. 3-Hydroxy-L-kynurenine <=> 3-Hydroxyanthranilate. Reaction R02668 (Kynu), as in step 4 of module M00912.
5. 3-Hydroxyanthranilate <=> 2-Amino-3-carboxymuconate semialdehyde. Reaction R02665 (Haao), as in step 5 of module M00912.
6. 2-Amino-3-carboxymuconate semialdehyde <=> 2-Aminomuconate semialdehyde. 2-Amino-3-carboxymuconate semialdehyde <=> 2-Aminomuconate semialdehyde + CO2 (R04323, EC 4.1.1.45). Catalysed by aminocarboxymuconate-semialdehyde decarboxylase: Acmsd (110551076).
7. 2-Aminomuconate semialdehyde <=> 2-Aminomuconate. 2-Aminomuconate semialdehyde + NAD+ + H2O <=> 2-Aminomuconate + H+ + NADH (R03889, EC 1.2.1.32). Catalysed by aminomuconate-semialdehyde dehydrogenase: Aldh8a1 (110550417).

## C5 isoprenoid biosynthesis, mevalonate pathway (module M00095, complete in this genome)
1. Acetyl-CoA <=> Acetoacetyl-CoA. Reaction R00238 (Acat2, Acat1, Acaa2, Hadhb, 110555052, 110555058), as in step 28 of module M00087.
2. Acetoacetyl-CoA + Acetyl-CoA <=> (S)-3-Hydroxy-3-methylglutaryl-CoA. (S)-3-Hydroxy-3-methylglutaryl-CoA + CoA <=> Acetyl-CoA + H2O + Acetoacetyl-CoA (R01978, EC 2.3.3.10). Catalysed by hydroxymethylglutaryl-CoA synthase: Hmgcs2 (110545910), Hmgcs1 (110556392).
3. (S)-3-Hydroxy-3-methylglutaryl-CoA <=> (R)-Mevalonate. (R)-Mevalonate + CoA + 2 NADP+ <=> (S)-3-Hydroxy-3-methylglutaryl-CoA + 2 NADPH + 2 H+ (R02082, EC 1.1.1.34). Catalysed by hydroxymethylglutaryl-CoA reductase (NADPH): Hmgcr (110562396).
4. (R)-Mevalonate <=> (R)-5-Phosphomevalonate. ATP + (R)-Mevalonate <=> ADP + (R)-5-Phosphomevalonate (R02245, EC 2.7.1.36). Catalysed by mevalonate kinase: Mvk (110547290).
5. (R)-5-Phosphomevalonate <=> (R)-5-Diphosphomevalonate. ATP + (R)-5-Phosphomevalonate <=> ADP + (R)-5-Diphosphomevalonate (R03245, EC 2.7.4.2). Catalysed by phosphomevalonate kinase: Pmvk (110555632).
6. (R)-5-Diphosphomevalonate <=> Isopentenyl diphosphate. ATP + (R)-5-Diphosphomevalonate <=> ADP + Orthophosphate + Isopentenyl diphosphate + CO2 (R01121, EC 4.1.1.33). Catalysed by diphosphomevalonate decarboxylase: Mvd (110545251).
7. Isopentenyl diphosphate <=> Dimethylallyl diphosphate (R01123, EC 5.3.3.2). Catalysed by isopentenyl-diphosphate Delta-isomerase: Idi1 (110540381), 110541971, 110543070, 110559488.

## Steroid hormone biosynthesis, cholesterol => pregnenolone => progesterone (module M00107, complete in this genome)
1. Cholesterol <=> 20alpha-Hydroxycholesterol. Cholesterol + Oxygen + 2 H+ + 2 Reduced adrenal ferredoxin <=> 20alpha-Hydroxycholesterol + H2O + 2 Oxidized adrenal ferredoxin (R01454, EC 1.14.15.6). Catalysed by cholesterol monooxygenase (side-chain-cleaving): 110554825.
2. 20alpha-Hydroxycholesterol <=> 20alpha,22beta-Dihydroxycholesterol. 20alpha-Hydroxycholesterol + Oxygen + 2 Reduced adrenal ferredoxin + 2 H+ <=> 20alpha,22beta-Dihydroxycholesterol + H2O + 2 Oxidized adrenal ferredoxin (R04854, EC 1.14.15.6). Catalysed by cholesterol monooxygenase (side-chain-cleaving): 110554825.
3. From the substrate of step 1: Cholesterol <=> 22(R)-Hydroxycholesterol. Cholesterol + Oxygen + 2 Reduced adrenal ferredoxin + 2 H+ <=> 22(R)-Hydroxycholesterol + H2O + 2 Oxidized adrenal ferredoxin (R02723, EC 1.14.15.6). Catalysed by cholesterol monooxygenase (side-chain-cleaving): 110554825.
4. 22(R)-Hydroxycholesterol <=> 20alpha,22beta-Dihydroxycholesterol. 22(R)-Hydroxycholesterol + Oxygen + 2 Reduced adrenal ferredoxin + 2 H+ <=> 20alpha,22beta-Dihydroxycholesterol + H2O + 2 Oxidized adrenal ferredoxin (R04855, EC 1.14.15.6). Catalysed by cholesterol monooxygenase (side-chain-cleaving): 110554825.
5. 20alpha,22beta-Dihydroxycholesterol <=> Pregnenolone. 20alpha,22beta-Dihydroxycholesterol + Oxygen + 2 Reduced adrenal ferredoxin + 2 H+ <=> 4-Methylpentanal + Pregnenolone + 2 H2O + 2 Oxidized adrenal ferredoxin (R03933, EC 1.14.15.6). Catalysed by cholesterol monooxygenase (side-chain-cleaving): 110554825.
6. Pregnenolone <=> Progesterone. Pregnenolone + NAD+ <=> Progesterone + NADH + H+ (R02216, EC 1.1.1.145, 5.3.3.1). Catalysed by 3beta-hydroxy-Delta5-steroid dehydrogenase / steroid Delta-isomerase: 110542496, 110543775, 110544885, 110544899, 110563733, 110563735, 132656956, 132656957, 132656958, 132656961, 132656962, 132656967, 132657118.

## C19/C18-Steroid hormone biosynthesis, pregnenolone => androstenedione => estrone (module M00110, complete in this genome)
1. Pregnenolone <=> 17alpha-Hydroxypregnenolone. Pregnenolone + [Reduced NADPH---hemoprotein reductase] + Oxygen <=> 17alpha-Hydroxypregnenolone + [Oxidized NADPH---hemoprotein reductase] + H2O (R03783, EC 1.14.14.19). Catalysed by steroid 17alpha-monooxygenase / 17alpha-hydroxyprogesterone deacetylase: 110556807.
2. 17alpha-Hydroxypregnenolone <=> Dehydroepiandrosterone. 17alpha-Hydroxypregnenolone + [Reduced NADPH---hemoprotein reductase] + Oxygen <=> Dehydroepiandrosterone + Acetate + [Oxidized NADPH---hemoprotein reductase] + H2O (R08517, EC 1.14.14.32). Catalysed by steroid 17alpha-monooxygenase / 17alpha-hydroxyprogesterone deacetylase: 110556807.
3. Dehydroepiandrosterone <=> Androstenedione. Dehydroepiandrosterone + NAD+ <=> Androstenedione + NADH + H+ (R01837, EC 1.1.1.145, 5.3.3.1). Catalysed by 3beta-hydroxy-Delta5-steroid dehydrogenase / steroid Delta-isomerase: 110542496, 110543775, 110544885, 110544899, 110563733, 110563735, 132656956, 132656957, 132656958, 132656961, 132656962, 132656967, 132657118.
4. Androstenedione <=> 19-Hydroxyandrost-4-ene-3,17-dione. Androstenedione + [Reduced NADPH---hemoprotein reductase] + Oxygen <=> 19-Hydroxyandrost-4-ene-3,17-dione + [Oxidized NADPH---hemoprotein reductase] + H2O (R01840, EC 1.14.14.14). Catalysed by aromatase: 110549466.
5. 19-Hydroxyandrost-4-ene-3,17-dione <=> 19-Oxoandrost-4-ene-3,17-dione. 19-Hydroxyandrost-4-ene-3,17-dione + [Reduced NADPH---hemoprotein reductase] + Oxygen <=> 19-Oxoandrost-4-ene-3,17-dione + [Oxidized NADPH---hemoprotein reductase] + 2 H2O (R04759, EC 1.14.14.14). Catalysed by aromatase: 110549466.
6. 19-Oxoandrost-4-ene-3,17-dione <=> Estrone. 19-Oxoandrost-4-ene-3,17-dione + Oxygen + [Reduced NADPH---hemoprotein reductase] <=> Estrone + Formate + [Oxidized NADPH---hemoprotein reductase] + H2O (R02351, EC 1.14.14.14). Catalysed by aromatase: 110549466.

## Pyrimidine degradation, uracil => beta-alanine, thymine => 3-aminoisobutanoate (module M00046, complete in this genome)
1. Uracil <=> 5,6-Dihydrouracil. 5,6-Dihydrouracil + NADP+ <=> Uracil + NADPH + H+ (R00978, EC 1.3.1.2). Catalysed by dihydropyrimidine dehydrogenase (NADP+): Dpyd (110561851).
2. 5,6-Dihydrouracil <=> 3-Ureidopropionate. 5,6-Dihydrouracil + H2O <=> 3-Ureidopropionate (R02269, EC 3.5.2.2). Catalysed by dihydropyrimidinase: Dpys (110560508).
3. 3-Ureidopropionate <=> beta-Alanine. 3-Ureidopropionate + H2O <=> beta-Alanine + CO2 + Ammonia (R00905, EC 3.5.1.6). Catalysed by beta-ureidopropionase: Upb1 (110553857).
4. New starting compound: Thymine <=> (R)-5,6-Dihydrothymine. (R)-5,6-Dihydrothymine + NADP+ <=> Thymine + NADPH + H+ (R01415, EC 1.3.1.2). Catalysed by dihydropyrimidine dehydrogenase (NADP+): Dpyd.
5. (R)-5,6-Dihydrothymine <=> (R)-3-Ureidoisobutyrate. (R)-5,6-Dihydrothymine + H2O <=> (R)-3-Ureidoisobutyrate (R03055, EC 3.5.2.2). Catalysed by dihydropyrimidinase: Dpys.
6. (R)-3-Ureidoisobutyrate <=> (R)-3-Amino-2-methylpropanoate. (R)-3-Ureidoisobutyrate + H2O <=> (R)-3-Amino-2-methylpropanoate + CO2 + Ammonia (R04666, EC 3.5.1.6). Catalysed by beta-ureidopropionase: Upb1.
